Pyruvate metabolism in Streptococcus parauberis KCTC 11980BP
Subsystem of AGORA2 Streptococcus parauberis KCTC 11980BP, a genome-scale metabolic model of Streptococcus parauberis KCTC 11980BP, version 2.01. It holds 16 reactions and 27 genes.

- Acetate + ATP <=> Acetyl phosphate + ADP in the cytosol. acetate kinase (EC 2.7.2.1), encoded by WP_003108638.1 or RJ29_RS06425.
- Acetyl-CoA + phosphate <=> Acetyl phosphate + CoA in the cytosol. phosphotransacetylase (EC 2.3.1.8), encoded by RJ29_RS08200 or WP_003106802.1.
- (R)-Acetoin <=> (S)-Acetoin in the cytosol. (R)-Acetoin racemase, encoded by RJ29_RS07230 or WP_004347284.1.
- D-Glyceraldehyde + H+ + NADH <=> Glycerol + NAD+ in the cytosol. alcohol dehydrogenase (glycerol) (EC 1.1.1.1), encoded by RJ29_RS09930 or RJ29_RS01775 or RJ29_RS06550.
- glycerone + Phosphoenolpyruvate => Dihydroxyacetone phosphate + Pyruvate in the cytosol. Dihydroxyacetone phosphotransferase (EC 2.7.1.121), encoded by RJ29_RS03845 or RJ29_RS03845 or RJ29_RS03840 or RJ29_RS03835.
- 2-Oxobutanoate + H+ + Pyruvate => (S)-2-Aceto-2-hydroxybutanoate + CO2 in the cytosol. 2-aceto-2-hydroxybutanoate synthase (EC 2.2.1.6), encoded by WP_003108266.1.
- D-lactate + NAD+ <=> H+ + NADH + Pyruvate in the cytosol. D-Lactate Dehydrogenase (EC 1.1.1.28), encoded by RJ29_RS02790 or RJ29_RS02790.
- CoA + Pyruvate => Acetyl-CoA + Formate in the cytosol. pyruvate formate lyase (EC 2.3.1.54), encoded by RJ29_RS06285 or (WP_004235461.1 or RJ29_RS03295 or RJ29_RS06305).
- Acetaldehyde + CoA + NAD+ <=> Acetyl-CoA + H+ + NADH in the cytosol. acetaldehyde dehydrogenase (acetylating) (EC 1.2.1.10), encoded by RJ29_RS09930.
- Acetyl-CoA + Carboxybiotin-carboxyl-carrier protein => Holocarboxylase (biotin covalent bound to Lys residue of apoC) + Malonyl-CoA in the cytosol. Acetyl-CoA:carbon-dioxide ligase (ADP-forming) (EC 6.4.1.2), encoded by RJ29_RS08760 and RJ29_RS08755.
- L-lactate => Acetaldehyde + Formate in the cytosol. S lactate acetaldehyde lyase formate forming, encoded by RJ29_RS02620.
- Acetate + Diphosphate => Acetyl phosphate + phosphate in the cytosol. Pyrophosphate:acetate phosphotransferase, encoded by WP_003103897.1 or RJ29_RS00615.
- 2 Ferricytochrome c + D-lactate => 2 Ferrocytochrome C + 2 H+ + Pyruvate in the cytosol. D-Lactate dehydrogenase irreversible (EC 1.1.2.4, 1.1.2.5), encoded by RJ29_RS02790.
- H2O + (R)-S-lactoylglutathionate(1-) => Reduced glutathione + H+ + D-lactate in the cytosol. Hydroxyacylglutathione Hydrolase (EC 3.1.2.6), encoded by RJ29_RS04265.
- Reduced glutathione + methylglyoxal => (R)-S-lactoylglutathionate(1-) in the cytosol. Lactoylglutathione Lyase (EC 4.4.1.5), encoded by RJ29_RS03740 or WP_003102359.1 or WP_004234339.1.
- D-lactate + Ubiquinone-8 => Pyruvate + Ubiquinol-8 in the cytosol. D-lactate dehydrogenase (EC 1.1.2.4), encoded by RJ29_RS02790.